One subsystem of Path2Models BMID000000142334, a genome-scale metabolic model of Shigella flexneri serotype X (strain 2002017): 20 reactions and 23 genes.
The model assigns no subsystems; reactions are grouped by the KEGG pathway of their KEGG reaction, so a group may be only a fragment of its pathway. Arrows are two-way because the pipeline did not curate directions.

- H(+) + 2 pyruvate ⇌ CO(2) + 2-acetyllactate in the intracellular. pyruvate:pyruvate acetaldehydetransferase (decarboxylating) (EC 2.2.1.6, 4.1.3.18), encoded by SFxv_0076 or SFxv_0077 or SFxv_4122 or SFxv_4123 or SFxv_4189 or SFxv_4190.
- H(+) + 2-acetyllactate + NADPH ⇌ NADP(+) + 2,3-dihydroxy-3-methylbutanoate in the intracellular. 2,3-Dihydroxy-3-methylbutanoate:NADP+ oxidoreductase (isomerizing) (EC 1.1.1.86), encoded by SFxv_4194.
- 2,3-dihydroxy-3-methylbutanoate ⇌ H2O + 3-methyl-2-oxobutanoate in the intracellular. 2,3-Dihydroxy-3-methylbutanoate hydro-lyase (EC 4.2.1.9), encoded by SFxv_4192.
- 3-methyl-2-oxobutanoate + L-glutamate ⇌ L-valine zwitterion + 2-oxoglutarate in the intracellular. L-Valine:2-oxoglutarate aminotransferase (EC 2.6.1.42, 2.6.1.6), encoded by SFxv_4191 or SFxv_2611.
- (6R)-5,10-methylenetetrahydrofolate + H2O + 3-methyl-2-oxobutanoate ⇌ (6S)-5,6,7,8-tetrahydrofolate + 2-dehydropantoate in the intracellular. 5,10-Methylenetetrahydrofolate:3-methyl-2-oxobutanoate hydroxymethyltransferase (EC 2.1.2.11), encoded by SFxv_0138.
- H(+) + NADPH + 2-dehydropantoate ⇌ NADP(+) + (R)-pantoate in the intracellular. (R)-Pantoate:NADP+ 2-oxidoreductase (EC 1.1.1.169), encoded by SFxv_0403.
- H(+) + diphosphate(3-) + AMP + (R)-pantothenate ⇌ beta-alanine zwitterion + ATP + (R)-pantoate in the intracellular. (R)-Pantoate:beta-alanine ligase (AMP-forming) (EC 6.3.2.1), encoded by SFxv_0137.
- H(+) + L-aspartate(1-) ⇌ CO(2) + beta-alanine zwitterion in the intracellular. L-aspartate 1-carboxy-lyase (beta-alanine-forming) (EC 4.1.1.11, 4.1.1.15), encoded by SFxv_1942 or SFxv_3919 or SFxv_0135.
- H2O + (R)-pantothenate ⇌ beta-alanine zwitterion + (R)-pantoate in the intracellular. Pantothenate amidohydrolase (EC 3.5.1.22), encoded by SFxv_0137.
- H(+) + N-[(R)-4-phosphonatopantothenoyl]-L-cysteinate ⇌ CO(2) + D-pantetheine 4'-phosphate in the intracellular. N-[(R)-4'-Phosphopantothenoyl]-L-cysteine carboxy-lyase (EC 4.1.1.36), encoded by SFxv_4007.
- H2O + holo-[acyl-carrier protein] ⇌ apo-[acyl-carrier protein] + D-pantetheine 4'-phosphate in the intracellular. [Acyl-carrier-protein] 4'-pantetheine-phosphohydrolase (EC 3.1.4.14), encoded by SFxv_0381.
- CoA + apo-[acyl-carrier protein] ⇌ adenosine 3',5'-bisphosphate + holo-[acyl-carrier protein] in the intracellular. CoA:apo-[acyl-carrier-protein] pantetheinephosphotransferase (EC 2.7.8.-, 2.7.8.7), encoded by SFxv_2882 or SFxv_3809.
- H(+) + D-pantetheine 4'-phosphate + ADP ⇌ pantetheine + ATP in the intracellular. ATP:pantothenate 4'-phosphotransferase (EC 2.7.1.33, 2.7.1.34), encoded by SFxv_4418.
- H(+) + ATP + D-pantetheine 4'-phosphate ⇌ diphosphate(3-) + 3'-dephospho-CoA(2-) in the intracellular. ATP:pantetheine-4'-phosphate adenylyltransferase (EC 2.7.7.3), encoded by SFxv_4002.
- H(+) + CoA + ADP ⇌ ATP + 3'-dephospho-CoA(2-) in the intracellular. ATP:dephospho-CoA 3'-phosphotransferase (EC 2.7.1.24), encoded by SFxv_0105.
- H2O + 3'-dephospho-CoA(2-) ⇌ 2 H(+) + AMP + D-pantetheine 4'-phosphate in the intracellular. Dephospho-CoA nucleotidohydrolase (EC 3.6.1.9), encoded by SFxv_4002.
- H(+) + diphosphate(3-) + AMP + N-[(R)-4-phosphonatopantothenoyl]-L-cysteinate ⇌ ATP + (R)-4'-phosphopantothenate + L-cysteine zwitterion in the intracellular. (R)-4'-Phosphopantothenate:L-cysteine ligase (EC 6.3.2.5), encoded by SFxv_4007.
- (R)-4'-phosphopantothenate + L-cysteine zwitterion + CTP(3-) ⇌ H(+) + diphosphate(3-) + CMP + N-[(R)-4-phosphonatopantothenoyl]-L-cysteinate in the intracellular. (R)-4'-Phosphopantothenate:L-cysteine ligase (EC 6.3.2.5), encoded by SFxv_4007.
- H(+) + N-[(R)-4-phosphonatopantothenoyl]-L-cysteinate + ADP ⇌ ATP + N-[(R)-pantothenoyl]-L-cysteinate in the intracellular. ATP:pantothenate 4'-phosphotransferase (EC 2.7.1.33), encoded by SFxv_4418.
- H(+) + (R)-4'-phosphopantothenate + ADP ⇌ ATP + (R)-pantothenate in the intracellular. ATP:pantothenate 4'-phosphotransferase (EC 2.7.1.33), encoded by SFxv_4418.

Genes: SFxv_4191, SFxv_2611, SFxv_4192, SFxv_0076, SFxv_0077, SFxv_4122, SFxv_4123, SFxv_4189, SFxv_4190, SFxv_0137, SFxv_1942, SFxv_3919, SFxv_0135, SFxv_0105, SFxv_2882, SFxv_3809, SFxv_0381, SFxv_4418, SFxv_4007, SFxv_0403, SFxv_0138, SFxv_4194, SFxv_4002

Subsystem: Pantothenate and CoA biosynthesis